One subsystem of SRR9222043.asm1 (Gibbons-Lab/2021_microbiome_course_data), a genome-scale metabolic model of an organism or community that the file does not name: 3 reactions and 4 genes.
The model file names no subsystems; reactions are grouped by the subsystem or pathway that their identifiers have in BiGG, VMH, KEGG or MetaCyc, so a group may be only a fragment of its pathway.

1. Phosphoribosylamine---glycine ligase, EC 6.3.4.13
   ATP + Glycine + 5-Phospho-beta-D-ribosylamine <-> ADP + N1-(5-Phospho-D-ribosyl)glycinamide + H+ + Phosphate  (cytosol)
   Genes: k141_45_137
   KEGG R04144; MetaNetX MNXR103139

2. Phosphoribosylformylglycinamidine cyclo-ligase, EC 6.3.3.1
   ATP + 2-(Formamido)-N1-(5-phospho-D-ribosyl)acetamidine -> ADP + 5-amino-1-(5-phospho-D-ribosyl)imidazole + Phosphate + H+  (cytosol)
   Genes: k141_45_134
   Rhea 23032, 23033; MetaNetX MNXR138720

3. Phosphoribosylaminoimidazole carboxylase  ATP dependent
   5-amino-1-(5-phospho-D-ribosyl)imidazole + ATP + CO2 + H2O -> 5-amino-1-(5-phospho-D-ribosyl)imidazole-4-carboxylate + ADP + 2 H+ + Phosphate  (cytosol)
   Genes: k141_45_123 and k141_45_124
   MetaNetX MNXR95643

Subsystem: Purine metabolism (De novo)